# Cardiolipin Biosynthesis CL(a-13:0/i-24:0/a-13:0/i-24:0) (SMP0048835, PW049743)

Organism: Homo sapiens
Category: Disease

## Summary
Cardiolipin (CL) is an important component of the inner mitochondrial membrane where it constitutes about 20% of the total lipid composition. It is essential for the optimal function of numerous enzymes that are involved in mitochondrial energy metabolism. (Wikipedia) Cardiolipin biosynthesis occurs mainly in the mitochondria, but there also exists an alternative synthesis route for CDP-diacylglycerol that takes place in the endoplasmic reticulum. This second route may supplement this pathway. All membrane-localized enzymes are coloured dark green in the image. First, dihydroxyacetone phosphate (or glycerone phosphate) from glycolysis is used by the cytosolic enzyme glycerol-3-phosphate dehydrogenase [NAD(+)] to synthesize sn-glycerol 3-phosphate. Second, the mitochondrial outer membrane enzyme glycerol-3-phosphate acyltransferase esterifies an acyl-group to the sn-1 position of sn-glycerol 3-phosphate to form 1-acyl-sn-glycerol 3-phosphate (lysophosphatidic acid or LPA). Third, the enzyme 1-acyl-sn-glycerol-3-phosphate acyltransferase converts LPA into phosphatidic acid (PA or 1,2-diacyl-sn-glycerol 3-phosphate) by esterifying an acyl-group to the sn-2 position of the glycerol backbone. PA is then transferred to the inner mitochondrial membrane to continue cardiolipin synthesis. Fourth, magnesium-dependent phosphatidate cytidylyltransferase catalyzes the conversion of PA into CDP-diacylglycerol. Fifth, CDP-diacylglycerol--glycerol-3-phosphate 3-phosphatidyltransferase synthesizes phosphatidylglycerophosphate (PGP). Sixth, phosphatidylglycerophosphatase and protein-tyrosine phosphatase dephosphorylates PGP to form phosphatidylglycerol (PG). Last, cardiolipin synthase catalyzes the synthesis of cardiolipin by transferring a phosphatidyl group from a second CDP-diacylglycerol to PG. It requires a divalent metal cation cofactor. Newly synthesized cardiolipins undergo remodeling, a process carried out by the enzyme tafazzin. A mutated tafazzin gene disrupts this post-synthetic remodeling and causes Barth syndrome (BTHS), an X-linked human disease (PMID: 16973164). BTHS patients seem to lack acyl specificity and consequently, many potential cardiolipin species can exist (PMID: 16226238).

## Proteins
Phosphatidate cytidylyltransferase 2 (CDS2, O95674); Cardiolipin synthase (CRLS1, Q9UJA2); CDP-diacylglycerol--glycerol-3-phosphate 3-phosphatidyltransferase, mitochondrial (PGS1, Q32NB8); Glycerol-3-phosphate acyltransferase 1, mitochondrial (GPAM, Q9HCL2); Glycerol-3-phosphate dehydrogenase [NAD(+)], cytoplasmic (GPD1, P21695); Phosphatidylglycerophosphatase and protein-tyrosine phosphatase 1 (PTPMT1, Q8WUK0); 1-acyl-sn-glycerol-3-phosphate acyltransferase epsilon (AGPAT5, Q9NUQ2)

## Metabolites
Anteisotridecanoyl-CoA; CDP-DG(a-13:0/i-24:0); CL(a-13:0/i-24:0/a-13:0/i-24:0); Coenzyme A; Cytidine monophosphate; Cytidine triphosphate; Dihydroxyacetone phosphate; Glycerol 3-phosphate; Hydrogen Ion; Isotetracosanoyl-CoA; LPA(a-13:0/0:0); NAD; NADH; PA(a-13:0/i-24:0); PG(a-13:0/i-24:0); PGP(a-13:0/i-24:0); Phosphate; Pyrophosphate; Water

## Reactions and transport
1. NADH + Dihydroxyacetone phosphate + Hydrogen Ion => NAD + Glycerol 3-phosphate; catalysed by Glycerol-3-phosphate dehydrogenase [NAD(+)], cytoplasmic (GPD1)
2. Anteisotridecanoyl-CoA + Glycerol 3-phosphate => Coenzyme A + LPA(a-13:0/0:0); catalysed by Glycerol-3-phosphate acyltransferase 1, mitochondrial (GPAM)
3. Isotetracosanoyl-CoA + LPA(a-13:0/0:0) => Coenzyme A + PA(a-13:0/i-24:0); catalysed by 1-acyl-sn-glycerol-3-phosphate acyltransferase epsilon (AGPAT5)
4. PA(a-13:0/i-24:0) + Cytidine triphosphate => CDP-DG(a-13:0/i-24:0) + Pyrophosphate; catalysed by Phosphatidate cytidylyltransferase 2 (CDS2); EC 2.7.7.41
5. CDP-DG(a-13:0/i-24:0) + Glycerol 3-phosphate => Cytidine monophosphate + PGP(a-13:0/i-24:0); catalysed by CDP-diacylglycerol--glycerol-3-phosphate 3-phosphatidyltransferase, mitochondrial (PGS1); EC 2.7.8.5
6. Water + PGP(a-13:0/i-24:0) => PG(a-13:0/i-24:0) + Phosphate; catalysed by Phosphatidylglycerophosphatase and protein-tyrosine phosphatase 1 (PTPMT1)
7. CDP-DG(a-13:0/i-24:0) + PG(a-13:0/i-24:0) => Cytidine monophosphate + CL(a-13:0/i-24:0/a-13:0/i-24:0); catalysed by Cardiolipin synthase (CRLS1)

## Linked pathways
Glycolysis via Dihydroxyacetone phosphate

## References
PMID 16678169, PMID 21173190, PMID 22409430, PMID 18238778, PMID 16460752, PMID 24549054, PMID 7772607, PMID 14702039, PMID 17974005